iCBI665 (debolina27/UCYN-A-symbiosis-metabolic-modeling): Glycine, serine and threonine metabolism
Organism: an organism or community that the file does not name
10 reactions and 9 genes.
The model file names no subsystems; reactions are grouped by the subsystem or pathway that their identifiers have in BiGG, VMH, KEGG or MetaCyc, so a group may be only a fragment of its pathway.

1. ATP:L-homoserine O-phosphotransferase, EC 2.7.1.39
   L-Homoserine + ATP → H+ + ADP + O-Phospho-L-homoserine  (cytosol)
   Genes: UCYN_09070

2. L-Homoserine:NADP+ oxidoreductase, EC 1.1.1.3
   NADP + L-Homoserine ⇌ NADPH + H+ + L-Aspartate4-semialdehyde  (cytosol)
   Genes: UCYN_03990

3. L-Aspartate-4-semialdehyde:NADP+ oxidoreductase (phosphorylating), EC 1.2.1.11
   Phosphate + NADP + L-Aspartate4-semialdehyde ⇌ NADPH + 4-Phospho-L-aspartate + H+  (cytosol)
   Genes: UCYN_00340

4. ATP:L-aspartate 4-phosphotransferase, EC 2.7.2.4
   L-Aspartate + ATP → ADP + 4-Phospho-L-aspartate  (cytosol)
   Genes: UCYN_09130

5. D-Glycerate:NADP+ 2-oxidoreductase, EC 1.1.1.26, 1.1.1.29, 1.1.1.81
   Glycerate + NAD ⇌ Hydroxypyruvate + H+ + NADH  (cytosol)
   Genes: UCYN_12720

6. 3-Phospho-D-glycerate:NAD+ 2-oxidoreductase, EC 1.1.1.95
   3-Phosphoglycerate + NAD ⇌ 3-Phosphonooxypyruvate + H+ + NADH  (cytosol)
   Genes: UCYN_12720

7. L-Serine:glyoxylate aminotransferase, EC 2.6.1.45
   L-Serine + Glyoxalate → Hydroxypyruvate + Glycine  (cytosol)
   Genes: UCYN_04080

8. 5,10-Methylenetetrahydrofolate:glycine hydroxymethyltransferase, EC 2.1.2.1
   H2O + Glycine + 5-10-Methylenetetrahydrofolate ⇌ L-Serine + Tetrahydrofolate  (cytosol)
   Genes: UCYN_00480

9. L-Serine:pyruvate aminotransferase, EC 2.6.1.51
   L-Serine + Pyruvate → Hydroxypyruvate + L-Alanine  (cytosol)
   Genes: UCYN_04080

10. Aminoacetic acid:oxygen oxidoreductase (deaminating), EC 1.4.3.19, 1.4.3.2, 1.4.3.3
   H2O + Glycine + O2 → H2O2 + Glyoxalate + NH3  (cytosol)
   Genes: UCYN_06790 and UCYN_06800